A KEGG organism pathway
Organism: Amycolatopsis mediterranei RB (Prokaryotes > Bacteria > Actinomycetota > Amycolatopsis)
Projected from a reference pathway through KEGG orthologs, so not all of it need apply to this organism.

[Genes]
- secD (B737_5234): preprotein translocase SecD subunit [K03072]
- secF (B737_5233): preprotein translocase SecF subunit [K03074]
- secE (B737_0592): preprotein translocase SecE subunit [K03073]
- secG (B737_2774): preprotein translocase SecG subunit [K03075]
- secY (B737_0698): preprotein translocase SecY subunit [K03076]
- yajC (B737_5235): preprotein translocase YajC subunit [K03210]
- yidC (B737_7551): preprotein translocase YidC subunit [K03217]
- yidC (B737_9227): preprotein translocase YidC subunit [K03217]
- secA (B737_1210): preprotein translocase SecA subunit [K03070; EC 7.4.2.8]
- secA (B737_7869): preprotein translocase SecA subunit [K03070; EC 7.4.2.8]
- ftsY (B737_1894): cell division protein FtsY [K03110]
- ffh (B737_1939): signal recognition particle, subunit SRP54 [K03106; EC 3.6.5.4]
- tatA (B737_4823): sec-independent protein translocase protein TatA [K03116]
- tatB (B737_1066): sec-independent protein translocase protein TatB [K03117]
- tatC (B737_4822): sec-independent protein translocase protein TatC [K03118]

This pathway is Bacterial secretion system - Amycolatopsis mediterranei RB.
KEGG pathway amz03070
Class: Environmental Information Processing > Membrane transport
